Amino Acid Metabolism in Actinomyces massiliensis 4401292
Subsystem of EMBL GEMs Actinomyces massiliensis 4401292, a genome-scale metabolic model of Actinomyces massiliensis 4401292. It holds 4 reactions and 5 genes.
The model file names no subsystems; reactions are grouped by the subsystem or pathway that their identifiers have in BiGG, VMH, KEGG or MetaCyc, so a group may be only a fragment of its pathway.

1. L-alanine dehydrogenase, EC 1.4.1.1
   L-Alanine + H2O + Nicotinamide adenine dinucleotide → H+ + Nicotinamide adenine dinucleotide - reduced + Ammonium + Pyruvate  (cytosol)
   Genes: WP_017195675.1

2. Pyridoxal-5-phosphate synthase
   Glyceraldehyde 3-phosphate + L-Glutamine + Alpha-D-Ribose 5-phosphate → L-Glutamate + H+ + 3 H2O + Phosphate + Pyridoxal 5'-phosphate  (cytosol)
   Genes: WP_017195306.1 and WP_029574245.1

3. Ornithine transacetylase, EC 2.3.1.35
   N2-Acetyl-L-ornithine + L-Glutamate ⇌ N-Acetyl-L-glutamate + Ornithine  (cytosol)
   Genes: WP_008729455.1

4. PUTA3, EC 1.2.1.88
   L-Glutamate 5-semialdehyde + H2O + Nicotinamide adenine dinucleotide → L-Glutamate + 2 H+ + Nicotinamide adenine dinucleotide - reduced  (cytosol)
   Genes: WP_017195402.1